Pathway: Pantothenate and CoA biosynthesis - Blochmannia endosymbiont of Polyrhachis (Hedomyrma) turneri 675
KEGG pathway bed00770
Organism: Blochmannia endosymbiont of Polyrhachis (Hedomyrma) turneri 675 (Prokaryotes > Bacteria > Enterobacteria > Blochmanniella)
Projected from a reference pathway through KEGG orthologs, so not all of it need apply to this organism.
Class: Metabolism > Metabolism of cofactors and vitamins

## Reactions
L-Valine <=> 3-Methyl-2-oxobutanoic acid. L-Valine + 2-Oxoglutarate <=> 3-Methyl-2-oxobutanoic acid + L-Glutamate (R01214, EC 2.6.1.42). Catalysed by branched-chain amino acid aminotransferase: ilvE (BTURN675_590).
CoA + Apo-[acyl-carrier protein] => Acyl-carrier protein + Adenosine 3',5'-bisphosphate. CoA + Apo-[acyl-carrier protein] <=> Adenosine 3',5'-bisphosphate + Acyl-carrier protein (R01625, EC 2.7.8.7). Catalysed by holo-[acyl-carrier protein] synthase: acpS (BTURN675_536).
Pyruvate => (S)-2-Acetolactate. (S)-2-Acetolactate + CO2 <=> 2 Pyruvate (R00226, EC 2.2.1.6). Catalysed by acetolactate synthase I/II/III large subunit: ilvG (BTURN675_592); acetolactate synthase II small subunit: ilvM (BTURN675_591).
(S)-2-Acetolactate => (R)-2,3-Dihydroxy-3-methylbutanoate. (R)-2,3-Dihydroxy-3-methylbutanoate + NADP+ <=> (S)-2-Acetolactate + NADPH + H+ (R04439, EC 1.1.1.86). Catalysed by ketol-acid reductoisomerase: ilvC (BTURN675_587).
(R)-2,3-Dihydroxy-3-methylbutanoate => 3-Methyl-2-oxobutanoic acid. (R)-2,3-Dihydroxy-3-methylbutanoate <=> 3-Methyl-2-oxobutanoic acid + H2O (R04441, EC 4.2.1.9). Catalysed by dihydroxy-acid dehydratase: ilvD (BTURN675_589).

## Modules complete in this genome
Valine/isoleucine biosynthesis, pyruvate => valine / 2-oxobutanoate => isoleucine (M00019)
